Carbon metabolism - Helicobacter pylori B8
KEGG pathway hpl01200
Organism: Helicobacter pylori B8 (Prokaryotes > Bacteria > Campylobacterota > Helicobacter)
Genes are placed on KEGG's reference pathway by orthology. The organism may not use every step.
Class: Pathway map

Carbon metabolism is the most basic aspect of life. This map presents an overall view of central carbon metabolism, where the number of carbons is shown for each compound denoted by a circle, excluding a cofactor (CoA, CoM, THF, or THMPT) that is replaced by an asterisk. The map contains carbon utilization pathways of glycolysis (map00010), pentose phosphate pathway (map00030), and citrate cycle (map00020), and six known carbon fixation pathways (map00710 and map00720) as well as some pathways of methane metabolism (map00680). The six carbon fixation pathways are: (1) reductive pentose phosphate cycle (Calvin cycle) in plants and cyanobacteria that perform oxygenic photosynthesis, (2) reductive citrate cycle in photosynthetic green sulfur bacteria and some chemolithoautotrophs, (3) 3-hydroxypropionate bi-cycle in photosynthetic green nonsulfur bacteria, two variants of 4-hydroxybutyrate pathways in Crenarchaeota called (4) hydroxypropionate-hydroxybutyrate cycle and (5) dicarboxylate-hydroxybutyrate cycle, and (6) reductive acetyl-CoA pathway in methanogenic bacteria.

## Entner-Doudoroff pathway, glucose-6P => glyceraldehyde-3P + pyruvate (module M00008, complete in this genome)
(1) beta-D-Glucose 6-phosphate => D-Glucono-1,5-lactone 6-phosphate. beta-D-Glucose 6-phosphate + NADP+ <=> D-Glucono-1,5-lactone 6-phosphate + NADPH + H+ (R02736, EC 1.1.1.363, 1.1.1.49). Catalysed by glucose-6-phosphate 1-dehydrogenase: zwf (HPB8_403).
(2) D-Glucono-1,5-lactone 6-phosphate => 6-Phospho-D-gluconate. D-Glucono-1,5-lactone 6-phosphate + H2O <=> 6-Phospho-D-gluconate (R02035, EC 3.1.1.31). Catalysed by 6-phosphogluconolactonase: devB (HPB8_402).
(3) 6-Phospho-D-gluconate => 2-Dehydro-3-deoxy-6-phospho-D-gluconate. 6-Phospho-D-gluconate <=> 2-Dehydro-3-deoxy-6-phospho-D-gluconate + H2O (R02036, EC 4.2.1.12). Catalysed by phosphogluconate dehydratase: HPB8_404.
(4) 2-Dehydro-3-deoxy-6-phospho-D-gluconate <=> D-Glyceraldehyde 3-phosphate + Pyruvate (R05605, EC 4.1.2.14). Catalysed by 2-dehydro-3-deoxyphosphogluconate aldolase / (4S)-4-hydroxy-2-oxoglutarate aldolase: eda (HPB8_405).

## Citrate cycle, first carbon oxidation, oxaloacetate => 2-oxoglutarate (module M00010, complete in this genome)
(1) Oxaloacetate + Acetyl-CoA <=> Citrate. Citrate + CoA <=> Acetyl-CoA + H2O + Oxaloacetate (R00351, EC 2.3.3.1). Catalysed by citrate synthase: gltA (HPB8_1598).
(2) Citrate => Isocitrate. Citrate <=> cis-Aconitate + H2O (R01325, EC 4.2.1.3). Catalysed by aconitate hydratase 2 / 2-methylisocitrate dehydratase: acnB (HPB8_988). Then: Isocitrate <=> cis-Aconitate + H2O (R01900, EC 4.2.1.3). Catalysed by aconitate hydratase 2 / 2-methylisocitrate dehydratase: acnB. Alternatively: Citrate <=> Isocitrate (R01324, EC 4.2.1.3). Catalysed by aconitate hydratase 2 / 2-methylisocitrate dehydratase: acnB.
(3) Isocitrate => 2-Oxoglutarate. Isocitrate + NADP+ <=> Oxalosuccinate + NADPH + H+ (R01899, EC 1.1.1.42). Catalysed by isocitrate dehydrogenase: icd (HPB8_1597). Then: Oxalosuccinate <=> 2-Oxoglutarate + CO2 (R00268, EC 1.1.1.42). Catalysed by isocitrate dehydrogenase: icd. Alternatively: Isocitrate + NADP+ <=> 2-Oxoglutarate + CO2 + NADPH + H+ (R00267, EC 1.1.1.42). Catalysed by isocitrate dehydrogenase: icd.

## Cysteine biosynthesis, serine => cysteine (module M00021, complete in this genome)
(1) L-Serine => O-Acetyl-L-serine. L-Serine + Acetyl-CoA <=> O-Acetyl-L-serine + CoA (R00586, EC 2.3.1.30). Catalysed by serine O-acetyltransferase: cysE (HPB8_278).
(2) O-Acetyl-L-serine + Hydrogen sulfide => L-Cysteine. O-Acetyl-L-serine + Hydrogen sulfide <=> L-Cysteine + Acetate (R00897, EC 2.5.1.47). Catalysed by cysteine synthase: cysM (HPB8_1458).

## Reductive pentose phosphate cycle (Calvin cycle) (module M00165, partly present)
(1) CO2 + D-Ribulose 1,5-bisphosphate => 3-Phospho-D-glycerate. Reaction R00024. No gene is listed for this step.
(2) 3-Phospho-D-glycerate <=> 3-Phospho-D-glyceroyl phosphate. ATP + 3-Phospho-D-glycerate <=> ADP + 3-Phospho-D-glyceroyl phosphate (R01512, EC 2.7.2.3). Catalysed by phosphoglycerate kinase: pgk (HPB8_134).
(3) 3-Phospho-D-glyceroyl phosphate <=> D-Glyceraldehyde 3-phosphate. D-Glyceraldehyde 3-phosphate + Orthophosphate + NAD+ <=> 3-Phospho-D-glyceroyl phosphate + NADH + H+ (R01061, EC 1.2.1.12). Catalysed by glyceraldehyde 3-phosphate dehydrogenase (phosphorylating): gapA (HPB8_133), gap (HPB8_628).
(4) D-Glyceraldehyde 3-phosphate <=> Glycerone phosphate (R01015, EC 5.3.1.1). Catalysed by triosephosphate isomerase (TIM): tpiA (HPB8_1373).
(5) D-Glyceraldehyde 3-phosphate + Glycerone phosphate <=> D-Fructose 1,6-bisphosphate. D-Fructose 1,6-bisphosphate <=> Glycerone phosphate + D-Glyceraldehyde 3-phosphate (R01068, EC 4.1.2.13). Catalysed by fructose-bisphosphate aldolase, class II: fbaA (HPB8_1390).
(6) D-Fructose 1,6-bisphosphate => D-Fructose 6-phosphate. D-Fructose 1,6-bisphosphate + H2O <=> D-Fructose 6-phosphate + Orthophosphate (R00762, EC 3.1.3.11). Catalysed by fructose-1,6-bisphosphatase I: fbp (HPB8_1688).
(7) D-Fructose 6-phosphate + D-Glyceraldehyde 3-phosphate <=> D-Erythrose 4-phosphate + D-Xylulose 5-phosphate (R01067, EC 2.2.1.1). Catalysed by transketolase: tktA (HPB8_1207).
(8) D-Erythrose 4-phosphate + Glycerone phosphate => Sedoheptulose 1,7-bisphosphate. Sedoheptulose 1,7-bisphosphate <=> Glycerone phosphate + D-Erythrose 4-phosphate (R01829, EC 4.1.2.13). Catalysed by fructose-bisphosphate aldolase, class II: fbaA.
(9) From the product of step 7: D-Erythrose 4-phosphate + D-Fructose 6-phosphate <=> Sedoheptulose 7-phosphate + D-Glyceraldehyde 3-phosphate. Sedoheptulose 7-phosphate + D-Glyceraldehyde 3-phosphate <=> D-Erythrose 4-phosphate + D-Fructose 6-phosphate (R08575, EC 2.2.1.2). Catalysed by transaldolase: tal (HPB8_35).
(10) From the product of step 8: Sedoheptulose 1,7-bisphosphate => Sedoheptulose 7-phosphate. Reaction R01845. No gene is listed for this step.
(11) Sedoheptulose 7-phosphate + D-Glyceraldehyde 3-phosphate <=> D-Ribose 5-phosphate + D-Xylulose 5-phosphate (R01641, EC 2.2.1.1). Catalysed by transketolase: tktA.
(12) D-Ribose 5-phosphate <=> D-Ribulose 5-phosphate (R01056, EC 5.3.1.6). Catalysed by ribose 5-phosphate isomerase B: rpiB (HPB8_770).
(13) From the product of step 11: D-Xylulose 5-phosphate <=> D-Ribulose 5-phosphate. Reaction R01529. No gene is listed for this step.
(14) D-Ribulose 5-phosphate => D-Ribulose 1,5-bisphosphate. Reaction R01523. No gene is listed for this step.

## Pentose phosphate pathway (Pentose phosphate cycle) (module M00004, partly present)
(1) beta-D-Glucose 6-phosphate => D-Glucono-1,5-lactone 6-phosphate. Reaction R02736 (zwf), as in step 1 of module M00008. Alternatively: beta-D-Glucose 6-phosphate + NAD+ <=> D-Glucono-1,5-lactone 6-phosphate + NADH + H+ (R10907, EC 1.1.1.363). Catalysed by glucose-6-phosphate 1-dehydrogenase: zwf.
(2) D-Glucono-1,5-lactone 6-phosphate => 6-Phospho-D-gluconate. Reaction R02035 (devB), as in step 2 of module M00008.
(3) 6-Phospho-D-gluconate => D-Ribulose 5-phosphate. Reaction R01528 or R10221. No gene is listed for this step.
(4) D-Ribulose 5-phosphate <=> D-Xylulose 5-phosphate. Reaction R01529. No gene is listed for this step.
(5) From the product of step 3: D-Ribulose 5-phosphate <=> D-Ribose 5-phosphate. Reaction R01056 (rpiB), as in step 12 of module M00165.
(6) D-Ribose 5-phosphate + D-Xylulose 5-phosphate <=> Sedoheptulose 7-phosphate + D-Glyceraldehyde 3-phosphate. Reaction R01641 (tktA), as in step 11 of module M00165.
(7) Sedoheptulose 7-phosphate + D-Glyceraldehyde 3-phosphate <=> D-Erythrose 4-phosphate + D-Fructose 6-phosphate. Reaction R08575 (tal), as in step 9 of module M00165.
(8) D-Erythrose 4-phosphate + D-Xylulose 5-phosphate <=> D-Fructose 6-phosphate + D-Glyceraldehyde 3-phosphate. Reaction R01067 (tktA), as in step 7 of module M00165.
(9) D-Fructose 6-phosphate <=> alpha-D-Glucose 6-phosphate. alpha-D-Glucose 6-phosphate <=> D-Fructose 6-phosphate (R13199, EC 5.3.1.9). Catalysed by glucose-6-phosphate isomerase: pgi (HPB8_331).
(10) alpha-D-Glucose 6-phosphate <=> beta-D-Glucose 6-phosphate (R02739, EC 5.3.1.9). Catalysed by glucose-6-phosphate isomerase: pgi.

## Glycolysis (Embden-Meyerhof pathway), glucose => pyruvate (module M00001, partly present)
(1) alpha-D-Glucose => alpha-D-Glucose 6-phosphate. ATP + alpha-D-Glucose <=> ADP + alpha-D-Glucose 6-phosphate (R01786, EC 2.7.1.2). Catalysed by glucokinase: glk (HPB8_401).
(2) alpha-D-Glucose 6-phosphate <=> D-Fructose 6-phosphate. Reaction R13199 (pgi), as in step 9 of module M00004.
(3) D-Fructose 6-phosphate => D-Fructose 1,6-bisphosphate. Reaction R00756 or R05805. No gene is listed for this step.
(4) D-Fructose 1,6-bisphosphate <=> Glycerone phosphate + D-Glyceraldehyde 3-phosphate. Reaction R01068 (fbaA), as in step 5 of module M00165.
(5) Glycerone phosphate <=> D-Glyceraldehyde 3-phosphate. Reaction R01015 (tpiA), as in step 4 of module M00165.
(6) D-Glyceraldehyde 3-phosphate <=> 3-Phospho-D-glyceroyl phosphate. Reaction R01061 (gapA, gap), as in step 3 of module M00165.
(7) 3-Phospho-D-glyceroyl phosphate <=> 3-Phospho-D-glycerate. Reaction R01512 (pgk), as in step 2 of module M00165.
(8) 3-Phospho-D-glycerate <=> 2-Phospho-D-glycerate. 2-Phospho-D-glycerate <=> 3-Phospho-D-glycerate (R01518, EC 5.4.2.12). Catalysed by 2,3-bisphosphoglycerate-independent phosphoglycerate mutase: pgm (HPB8_572).
(9) 2-Phospho-D-glycerate <=> Phosphoenolpyruvate. 2-Phospho-D-glycerate <=> Phosphoenolpyruvate + H2O (R00658, EC 4.2.1.11). Catalysed by enolase 1/2/3: eno (HPB8_1411).
(10) Phosphoenolpyruvate => Pyruvate. Reaction R00200. No gene is listed for this step.

## Citrate cycle (TCA cycle, Krebs cycle) (module M00009, partly present)
(1) Acetyl-CoA + Oxaloacetate <=> Citrate. Reaction R00351 (gltA), as in step 1 of module M00010.
(2) Citrate => Isocitrate. Reaction R01325 (acnB), as in step 2 of module M00010. Then: Reaction R01900 (acnB), as in step 2 of module M00010. Alternatively: Reaction R01324 (acnB), as in step 2 of module M00010.
(3) Isocitrate => 2-Oxoglutarate. Reaction R01899 (icd), as in step 3 of module M00010. Then: Reaction R00268 (icd), as in step 3 of module M00010. Alternatively: Reaction R00267 (icd), as in step 3 of module M00010.
(4) 2-Oxoglutarate + Enzyme N6-(lipoyl)lysine => [Dihydrolipoyllysine-residue succinyltransferase] S-succinyldihydrolipoyllysine. Reaction R00621 then R03316 or R01700. No gene is listed for this step.
(5) [Dihydrolipoyllysine-residue succinyltransferase] S-succinyldihydrolipoyllysine => Succinyl-CoA + Enzyme N6-(dihydrolipoyl)lysine. Reaction R02570. No gene is listed for this step.
(6) Enzyme N6-(dihydrolipoyl)lysine => Enzyme N6-(lipoyl)lysine. Reaction R07618. No gene is listed for this step.
  Alternative to steps 4-5: 2-Oxoglutarate <=> Succinyl-CoA. 2 Reduced ferredoxin + Succinyl-CoA + CO2 + 2 H+ <=> 2 Oxidized ferredoxin + 2-Oxoglutarate + CoA (R01197, EC 1.2.7.11, 1.2.7.3). Catalysed by 2-oxoglutarate/2-oxoacid ferredoxin oxidoreductase subunit alpha: oorA (HPB8_787); 2-oxoglutarate/2-oxoacid ferredoxin oxidoreductase subunit beta: oorB (HPB8_788); 2-oxoglutarate ferredoxin oxidoreductase subunit delta: oorD (HPB8_786); 2-oxoglutarate ferredoxin oxidoreductase subunit gamma: oorC (HPB8_789).
(7) Succinyl-CoA <=> Succinate. Reaction R00405 or R00432 or R00727 or R10343. No gene is listed for this step.
(8) Succinate <=> Fumarate. Reaction R02164. No gene is listed for this step.
(9) Fumarate <=> (S)-Malate. (S)-Malate <=> Fumarate + H2O (R01082, EC 4.2.1.2). Catalysed by fumarate hydratase, class II: fumC (HPB8_154).
(10) (S)-Malate => Oxaloacetate. (S)-Malate + Quinone <=> Oxaloacetate + Hydroquinone (R00361, EC 1.1.5.4). Catalysed by malate dehydrogenase (quinone): mqo (HPB8_1479).

## Serine biosynthesis, glycerate-3P => serine (module M00020, partly present)
(1) 3-Phospho-D-glycerate => 3-Phosphonooxypyruvate. 3-Phospho-D-glycerate + NAD+ <=> 3-Phosphonooxypyruvate + NADH + H+ (R01513, EC 1.1.1.95). Catalysed by D-3-phosphoglycerate dehydrogenase / 2-oxoglutarate reductase: serA (HPB8_448).
(2) 3-Phosphonooxypyruvate => O-Phospho-L-serine. Reaction R04173. No gene is listed for this step.
(3) O-Phospho-L-serine => L-Serine. O-Phospho-L-serine + H2O <=> L-Serine + Orthophosphate (R00582, EC 3.1.3.3). Catalysed by phosphoserine phosphatase: serB (HPB8_855).

## Further reactions
  Acetyl-CoA => Malonyl-CoA. ATP + Acetyl-CoA + HCO3- <=> ADP + Orthophosphate + Malonyl-CoA (R00742, EC 6.4.1.2). Catalysed by acetyl-CoA carboxylase, biotin carboxylase subunit: accC (HPB8_418); acetyl-CoA carboxylase carboxyl transferase subunit alpha: accA (HPB8_753); acetyl-CoA carboxylase carboxyl transferase subunit beta: accD (HPB8_596); acetyl-CoA carboxylase biotin carboxyl carrier protein: accB (HPB8_419).
  Acetoacetyl-CoA <=> Acetyl-CoA. 2 Acetyl-CoA <=> CoA + Acetoacetyl-CoA (R00238, EC 2.3.1.9). Catalysed by acetyl-CoA C-acetyltransferase: atoB (HPB8_890).
  Acetyl-CoA <=> Pyruvate. 2 Reduced ferredoxin + Acetyl-CoA + CO2 + 2 H+ <=> 2 Oxidized ferredoxin + Pyruvate + CoA (R01196, EC 1.2.7.1, 1.2.7.11). Catalysed by pyruvate ferredoxin oxidoreductase alpha subunit: porA (HPB8_394); pyruvate ferredoxin oxidoreductase beta subunit: porB (HPB8_393); pyruvate ferredoxin oxidoreductase delta subunit: porD (HPB8_395); pyruvate ferredoxin oxidoreductase gamma subunit: porG (HPB8_396); 2-oxoglutarate/2-oxoacid ferredoxin oxidoreductase subunit alpha: oorA; 2-oxoglutarate/2-oxoacid ferredoxin oxidoreductase subunit beta: oorB.
  Pyruvate => Phosphoenolpyruvate. ATP + Pyruvate + H2O <=> AMP + Phosphoenolpyruvate + Orthophosphate (R00199, EC 2.7.9.2). Catalysed by pyruvate, water dikinase: ppsA (HPB8_1446).
  Acetyl-CoA <=> Pyruvate. Pyruvate + CoA + Oxidized flavodoxin <=> Acetyl-CoA + CO2 + Reduced flavodoxin (R10866, EC 1.2.8.1). Catalysed by pyruvate synthase (flavodoxin) subunit B: porB; pyruvate synthase (flavodoxin) subunit C: porG; pyruvate synthase (flavodoxin) subunit D: porD.
  Hydrogen peroxide => Oxygen. 2 Hydrogen peroxide <=> Oxygen + 2 H2O (R00009, EC 1.11.1.6). Catalysed by catalase: katA (HPB8_1087), srpA (HPB8_1096).
  Glycine => L-Serine. 5,10-Methylenetetrahydrofolate + Glycine + H2O <=> Tetrahydrofolate + L-Serine (R00945, EC 2.1.2.1). Catalysed by glycine hydroxymethyltransferase: glyA (HPB8_1383).
  Acetyl phosphate <=> Acetyl-CoA. Acetyl-CoA + Orthophosphate <=> CoA + Acetyl phosphate (R00230, EC 2.3.1.8). Catalysed by phosphate acetyltransferase: pta (HPB8_647).
  Acetate => Acetyl-CoA. ATP + Acetate + CoA <=> AMP + Diphosphate + Acetyl-CoA (R00235, EC 6.2.1.1). Catalysed by acetyl-CoA synthetase: acsA (HPB8_1163).
  10-Formyltetrahydrofolate => 5,10-Methenyltetrahydrofolate. 5,10-Methenyltetrahydrofolate + H2O <=> 10-Formyltetrahydrofolate + H+ (R01655, EC 3.5.4.9). Catalysed by methylenetetrahydrofolate dehydrogenase (NADP+) / methenyltetrahydrofolate cyclohydrolase: folD (HPB8_773).
  5,10-Methenyltetrahydrofolate => 5,10-Methylenetetrahydrofolate. 5,10-Methylenetetrahydrofolate + NADP+ <=> 5,10-Methenyltetrahydrofolate + NADPH (R01220, EC 1.5.1.5). Catalysed by methylenetetrahydrofolate dehydrogenase (NADP+) / methenyltetrahydrofolate cyclohydrolase: folD.
  D-Ribose 5-phosphate <=> 5-Phospho-alpha-D-ribose 1-diphosphate. ATP + D-Ribose 5-phosphate <=> AMP + 5-Phospho-alpha-D-ribose 1-diphosphate (R01049, EC 2.7.6.1). Catalysed by ribose-phosphate pyrophosphokinase: prsA (HPB8_949).
  (Z)-But-2-ene-1,2,3-tricarboxylate <=> (2S,3R)-3-Hydroxybutane-1,2,3-tricarboxylate. (2S,3R)-3-Hydroxybutane-1,2,3-tricarboxylate <=> (Z)-But-2-ene-1,2,3-tricarboxylate + H2O (R04425, EC 4.2.1.99). Catalysed by aconitate hydratase 2 / 2-methylisocitrate dehydratase: acnB.
  alpha-D-Glucose 6-phosphate <=> beta-D-Fructose 6-phosphate (R02740, EC 5.3.1.9). Catalysed by glucose-6-phosphate isomerase: pgi.
  L-Serine => Ammonia + Pyruvate. L-Serine <=> Pyruvate + Ammonia (R00220, EC 4.3.1.17). Catalysed by L-serine dehydratase: sdaA (HPB8_1434).
  Formamide => Formate + Ammonia. Formamide + H2O <=> Formate + Ammonia (R00524, EC 3.5.1.49). Catalysed by formamidase: aimE1 (HPB8_246).

## Modules complete in this genome
  Cysteine biosynthesis, serine => cysteine (M00021)
  Citrate cycle, first carbon oxidation, oxaloacetate => 2-oxoglutarate (M00010)
  PRPP biosynthesis, ribose-5P => PRPP (M00005)
  Entner-Doudoroff pathway, glucose-6P => glyceraldehyde-3P + pyruvate (M00008)
  Pyruvate oxidation, pyruvate => acetyl-CoA (M00307)
